AGORA 1.03 Fusobacterium nucleatum subsp. animalis D11: Histidine metabolism
Organism: Fusobacterium nucleatum subsp. animalis D11
5 reactions and 5 genes.

1. Histidase
   L-histidine => Ammonium + Urocanate  (cytosol)
   Genes: 556264.3.peg.965

2. Urocanase, EC 4.2.1.49
   H2O + Urocanate => 4-Imidazolone-5-propanoate  (cytosol)
   Genes: 556264.3.peg.966

3. Imidazolonepropionase, EC 3.5.2, 3.5.2.7
   4-Imidazolone-5-propanoate + H2O => N-Formimidoyl-L-glutamate + H+  (cytosol)
   Genes: 556264.3.peg.1403

4. formimidoylglutamase, EC 3.5.3.8
   N-Formimidoyl-L-glutamate + H2O + H+ => Formamide + L-glutamate(1-)  (cytosol)
   Genes: 556264.3.peg.72

5. histidinol-phosphatase, EC 3.1.3.15
   H2O + L-Histidinol phosphate => L-Histidinol + phosphate  (cytosol)
   Genes: 556264.3.peg.1026

Genes: 556264.3.peg.72, 556264.3.peg.965, 556264.3.peg.1026, 556264.3.peg.1403, 556264.3.peg.966